Opt208964_1_SEED_model (binfalse/BiVeS-SBML): Fatty Acid Degradation
Organism: an organism or community that the file does not name
5 reactions and 19 genes.
The model file names no subsystems; reactions are grouped by the subsystem or pathway that their identifiers have in BiGG, VMH, KEGG or MetaCyc, so a group may be only a fragment of its pathway.

1. Acetyl-CoA:acetyl-CoA C-acetyltransferase, EC 2.3.1.16
   2 Acetyl-CoA ⇌ CoA + Acetoacetyl-CoA  (cytosol)
   Genes: 0000000.0.peg.1737 or 0000000.0.peg.2001 or 0000000.0.peg.2553 or 0000000.0.peg.2940 or 0000000.0.peg.3013 or 0000000.0.peg.3454 or 0000000.0.peg.3589 or 0000000.0.peg.3924 or 0000000.0.peg.4783

2. (S)-3-Hydroxybutanoyl-CoA:NAD+ oxidoreductase, EC 1.1.1.35
   (S)-3-Hydroxybutyryl-CoA + NAD ⇌ H+ + NADH + Acetoacetyl-CoA  (cytosol)
   Genes: 0000000.0.peg.5185

3. Butanoyl-CoA:oxygen 2-oxidoreductase, EC 1.3.99.-
   FAD + Butyryl-CoA ⇌ Crotonyl-CoA + FADH2  (cytosol)
   Genes: 0000000.0.peg.2015

4. (S)-3-Hydroxybutanoyl-CoA hydro-lyase, EC 4.2.1.17
   (S)-3-Hydroxybutyryl-CoA ⇌ Crotonyl-CoA + H2O  (cytosol)
   Genes: 0000000.0.peg.1241 or 0000000.0.peg.2767 or 0000000.0.peg.2841 or 0000000.0.peg.3014 or 0000000.0.peg.3426 or 0000000.0.peg.4330 or 0000000.0.peg.4977 or 0000000.0.peg.5185

5. (S)-3-Hydroxybutanoyl-CoA 3-epimerase, EC 5.1.2.3
   (S)-3-Hydroxybutyryl-CoA ⇌ (R)-3-Hydroxybutanoyl-CoA  (cytosol)
   Genes: 0000000.0.peg.1738 or 0000000.0.peg.3014 or 0000000.0.peg.5185

Genes: 0000000.0.peg.1737, 0000000.0.peg.2001, 0000000.0.peg.2553, 0000000.0.peg.2940, 0000000.0.peg.3013, 0000000.0.peg.3454, 0000000.0.peg.3589, 0000000.0.peg.3924, 0000000.0.peg.4783, 0000000.0.peg.2015, 0000000.0.peg.1241, 0000000.0.peg.2767, 0000000.0.peg.2841, 0000000.0.peg.3014, 0000000.0.peg.3426, 0000000.0.peg.4330, 0000000.0.peg.4977, 0000000.0.peg.5185, 0000000.0.peg.1738